Valine, leucine and isoleucine biosynthesis in an organism or community that the file does not name
Subsystem of iCTH665 (maranasgroup/iCTH669), a genome-scale metabolic model of an organism or community that the file does not name. It holds 7 reactions and 7 genes.
The model file names no subsystems; reactions are grouped by the subsystem or pathway that their identifiers have in BiGG, VMH, KEGG or MetaCyc, so a group may be only a fragment of its pathway.

1. Methylmalate oxidoreductase (NAD) (MMOR), EC 1.1.1.85
   NAD_c + D erythro 3 Methylmalate c => 2 Oxobutyrate c + CO2_c + NADH_c  (cytosol)
   Genes: GenBank_3__isopropylmalate_dehydrogenase_Clo1313_2882

2. Acetolactate synthase, 2-Aceto-2-hydroxybutanoate forming (ACAS_2ahbut), EC 2.2.1.6
   2 Hydroxyethyl ThPP c + 2 Oxobutyrate c => 2 Aceto 2 hydroxybutanoate c + TPP_c  (cytosol)
   Genes: GenBank_acetolactate_synthase,_large_subunit,_biosynthetic_type_Clo1313_0099 or GenBank_acetolactate_synthase,_small_subunit_Clo1313_0100 or GenBank_acetolactate_synthase,_large_subunit,_biosynthetic_type_Clo1313_0305

3. Ketol-acid reductoisomerase (KARI), EC 1.1.1.86, 5.4.99.3
   2 Aceto 2 hydroxybutanoate c <=> (R)-3-Hydroxy-3-methyl-2-oxopentanoate  (cytosol)
   Genes: GenBank_ketol__acid_reductoisomerase_Clo1313_0101

4. Ketol-acid reductoisomerase, (R)-2,3-Dihydroxy-3-methylpentanoate forming (KARI_23dhmp), EC 1.1.1.86
   (R)-3-Hydroxy-3-methyl-2-oxopentanoate + H plus c + NADPH_c <=> 2 3 Dihydroxy 3 methylvalerate c + NADP_c  (cytosol)
   Genes: GenBank_ketol__acid_reductoisomerase_Clo1313_0101

5. Ketol-acid reductoisomerase, (R)-2,3-Dihydroxy-3-methylbutanoate forming (KARI_23dhmb), EC 1.1.1.86
   2 3 Dihydroxy isovalerate c + NADP_c => 2 Oxo 3 hydroxyisovalerate c + H plus c + NADPH_c  (cytosol)
   Genes: GenBank_ketol__acid_reductoisomerase_Clo1313_0101

6. (R)-2-Methylmalate hydro-lyase (MMHL), EC 4.2.1.35
   Citramalate_c <=> Citraconate_c + H2O_c  (cytosol)
   Genes: GenBank_3__isopropylmalate_dehydratase,_small_subunit_Clo1313_2883 or GenBank_3__isopropylmalate_dehydratase,_large_subunit_Clo1313_2884

7. Ketol-acid reductoisomerase,  3-Hydroxy-3-methyl-2-oxobutanoic acid forming (KARI_3hmoa), EC 1.1.1.86, 5.4.99.3
   ALCTT_c => 2 Oxo 3 hydroxyisovalerate c  (cytosol)
   Genes: GenBank_ketol__acid_reductoisomerase_Clo1313_0101

Genes: GenBank_3__isopropylmalate_dehydrogenase_Clo1313_2882, GenBank_3__isopropylmalate_dehydratase,_small_subunit_Clo1313_2883, GenBank_3__isopropylmalate_dehydratase,_large_subunit_Clo1313_2884, GenBank_ketol__acid_reductoisomerase_Clo1313_0101, GenBank_acetolactate_synthase,_large_subunit,_biosynthetic_type_Clo1313_0099, GenBank_acetolactate_synthase,_small_subunit_Clo1313_0100, GenBank_acetolactate_synthase,_large_subunit,_biosynthetic_type_Clo1313_0305